678932.3 (emmamglass/ProbioticsAndWomensHealth): genome-scale metabolic model of Auritidibacter ignavus
File 678932.3.sbml in the GitHub repository emmamglass/ProbioticsAndWomensHealth.

The model has 1141 reactions, 1224 metabolites and 843 genes. Metabolites by compartment: cytosol 1180, extracellular 44.
The model file names no subsystems; reactions are grouped by the subsystem or pathway that their identifiers have in BiGG, VMH, KEGG or MetaCyc, so a group may be only a fragment of its pathway.

Subsystems (reactions, genes):
- Reactions with no subsystem: 104, 113
- Purine metabolism: 75, 83
- Pyrimidine metabolism: 62, 47
- Exchange and demand reactions: 45, 0
- Transport: 37, 0
- Glycine, serine and threonine metabolism: 34, 41
- Glycolysis / Gluconeogenesis: 27, 49
- Arginine and proline metabolism: 27, 33
- Cysteine and methionine metabolism: 24, 29
- Porphyrin and chlorophyll metabolism: 23, 28
- Valine, leucine and isoleucine degradation: 20, 33
- Ubiquinone and other terpenoid-quinone biosynthesis: 20, 19
- Fatty acid elongation: 20, 13
- Alanine, aspartate and glutamate metabolism: 19, 29
- Phenylalanine, tyrosine and tryptophan biosynthesis: 18, 21
- Fatty acid biosynthesis: 18, 26
- Nicotinate and nicotinamide metabolism: 17, 19
- Valine, leucine and isoleucine biosynthesis: 17, 14
- Phenylalanine metabolism: 16, 28
- Pentose phosphate pathway: 15, 14
- One carbon pool by folate: 15, 13
- Glycerophospholipid metabolism: 15, 13
- Histidine metabolism: 14, 17
- Pantothenate and CoA biosynthesis: 13, 19
- Terpenoid backbone biosynthesis: 13, 10
- Vitamin B6 metabolism: 13, 7
- Steroid hormone biosynthesis: 13, 3
- Citrate cycle (TCA cycle): 12, 15
- Fructose and mannose metabolism: 12, 14
- Folate biosynthesis: 11, 14
- Lysine biosynthesis: 11, 18
- Fatty Acid Degradation: 11, 31
- Starch and sucrose metabolism: 11, 12
- Riboflavin metabolism: 11, 12
- Tryptophan metabolism: 10, 11
- Glyoxylate and dicarboxylate metabolism: 10, 21
- Amino sugar and nucleotide sugar metabolism: 10, 9
- Drug metabolism - other enzymes: 10, 10
- Thiamine metabolism: 9, 15
- Aminobenzoate degradation: 9, 9
- Benzoate degradation: 9, 10
- beta-Alanine metabolism: 9, 20
- Tyrosine metabolism: 9, 11
- Propanoate metabolism: 8, 12
- Pyruvate metabolism: 8, 15
- Limonene and pinene degradation: 8, 14
- Methane metabolism: 8, 8
- Peptidoglycan biosynthesis: 8, 8
- Chloroalkane and chloroalkene degradation: 8, 10
- Glutathione metabolism: 8, 11
- Geraniol degradation: 7, 9
- Selenocompound metabolism: 7, 16
- Butanoate metabolism: 7, 7
- Biotin metabolism: 6, 8
- Glucosinolate biosynthesis: 6, 1
- alpha-Linolenic acid metabolism: 6, 3
- Pentose and glucuronate interconversions: 5, 6
- Biosynthesis of unsaturated fatty acids: 5, 9
- Metabolism of xenobiotics by cytochrome P450: 5, 5
- Ascorbate and aldarate metabolism: 5, 5
- Chlorocyclohexane and chlorobenzene degradation: 5, 3
- Caprolactam degradation: 5, 7
- Glycerolipid metabolism: 5, 9
- C5-Branched dibasic acid metabolism: 4, 6
- D-Glutamine and D-glutamate metabolism: 4, 5
- Drug metabolism - cytochrome P450: 4, 5
- Galactose metabolism: 4, 6
- Taurine and hypotaurine metabolism: 4, 4
- Cyanoamino acid metabolism: 4, 3
- Inositol phosphate metabolism: 3, 3
- Streptomycin biosynthesis: 3, 4
- Nitrogen metabolism: 3, 8
- Steroid degradation: 3, 4
- fatty acid beta-oxidation II (peroxisome): 3, 8
- D-Alanine metabolism: 3, 3
- Sulfur metabolism: 3, 8
- Synthesis and degradation of ketone bodies: 3, 3
- Lipoic acid metabolism: 3, 2
- Carbon fixation pathways in prokaryotes: 2, 3
- Styrene degradation: 2, 4
- Polyketide sugar unit biosynthesis: 2, 2
- Aminoacyl-tRNA biosynthesis: 2, 4
- Biosynthesis of ansamycins: 2, 2
- Naphthalene degradation: 2, 4
- Carbon fixation in photosynthetic organisms: 2, 2
- Xylene degradation: 2, 1
- Lipopolysaccharide biosynthesis: 2, 2
- Lysine degradation: 2, 4
- Biosynthesis of type II polyketide products: 2, 2
- Primary bile acid biosynthesis: 2, 1
- Phenylpropanoid biosynthesis: 2, 2
- capsaicin biosynthesis: 2, 0
- pyoverdine I biosynthesis: 2, 0
- superpathway of cytosolic glycolysis (plants), pyruvate dehydrogenase and TCA cycle: 1, 6
- pyruvate fermentation to acetate and lactate I: 1, 12
- base-degraded thiamine salvage: 1, 2
- unsaturated, even numbered fatty acid beta-oxidation: 1, 5
- beta-alanine biosynthesis II: 1, 5
- Retinol metabolism: 1, 4
- methanol oxidation to carbon dioxide: 1, 2
- acetyl-CoA fermentation to butanoate II: 1, 1
- molybdenum cofactor biosynthesis: 1, 3
- Biosynthesis of type II polyketide backbone: 1, 1
- N-Glycan biosynthesis: 1, 2
- citrate lyase activation: 1, 1
- Ethylbenzene degradation: 1, 1
- cyanate degradation: 1, 1
- Toluene degradation: 1, 1
- 4-hydroxyphenylacetate degradation: 1, 1
- Novobiocin biosynthesis: 1, 1
- enterobacterial common antigen biosynthesis: 1, 2
- Butirosin and neomycin biosynthesis: 1, 1
- Ether lipid metabolism: 1, 1
- superpathway of seleno-compound metabolism: 1, 1
- Glycosphingolipid biosynthesis - ganglio series: 1, 1
- Sphingolipid metabolism: 1, 1
- L-lysine biosynthesis I: 1, 0
- poly(ribitol phosphate) wall teichoic acid biosynthesis I (B. subtilis): 1, 0
- iron reduction and absorption: 1, 0
- L-leucine degradation I: 1, 0
- rubber biosynthesis: 1, 0
- nitrate reduction II (assimilatory): 1, 0
- hydrogen production I: 1, 0
- nitrogen fixation II (flavodoxin): 1, 0
- nitrite-dependent anaerobic methane oxidation: 1, 0

Biomass reaction Biomass Reaction: 0.4 Protein biosynthesis + 0.15 RNA transcription + 0.05 DNA replication + 0.05 Lipid + 0.2 Cell Wall polymer + 0.2 Cofactor Pool + 20 H2O + 20 ATP => Biomass + 20 ADP + 20 Phosphate